One subsystem of 1196163.3 (emmamglass/PATHGENN), a genome-scale metabolic model of Listeria monocytogenes serotype 1/2b str. 10-0810: 10 reactions and 11 genes.
The model file names no subsystems; reactions are grouped by the subsystem or pathway that their identifiers have in BiGG, VMH, KEGG or MetaCyc, so a group may be only a fragment of its pathway.
Identifiers like lmc:Lm4b_00335 are KEGG genes, often of other species, which seem to stand in for this genome's matching genes.

1. Hydroxyethylthiazole Kinase, EC 2.7.1.50
   4-Methyl-5--2-hydroxyethyl-thiazole + ATP <=> ADP + H+ + 4-Methyl-5--2-phosphoethyl-thiazole  (cytosol)
   Genes: lmc:Lm4b_00335

2. Tmp-Ppase, EC 2.5.1.3
   4-Methyl-5--2-phosphoethyl-thiazole + 4-Amino-2-methyl-5-diphosphomethylpyrimidine + H+ <=> Thiamine phosphate + PPi  (cytosol)
   Genes: lmc:Lm4b_00337

3. Rxnqt-4191.D, EC 3.1.3.-, 3.1.3.100, 3.1.3.2
   H2O + Thiamine phosphate => Phosphate + H+ + Thiamin  (cytosol)
   Genes: psuu:Psuf_007680 or llm:llmg_1854 or lmf:LMOf2365_1349 or lmf:LMOf2365_1847

4. Thiamine Pyrophosphokinase, EC 2.7.6.2
   Thiamin + ATP <=> AMP + TPP + H+  (cytosol)
   Genes: lmc:Lm4b_01833

5. Thiamin Diphosphate Phosphohydrolase, EC 3.6.1.15
   H2O + TPP <=> Phosphate + H+ + Thiamine phosphate  (cytosol)
   Genes: psuu:Psuf_007680 or lmf:LMOf2365_1349 or lmf:LMOf2365_1847

6. ATP:thiamine phosphotransferase, EC 2.7.1.89
   ADP + Thiamine phosphate => ATP + Thiamin  (cytosol)
   Genes: psky:A6B44_06485

7. Thiamin Hydrolase, EC 3.5.99.2
   Toxopyrimidine + 4-Methyl-5--2-hydroxyethyl-thiazole => H2O + Thiamin  (cytosol)
   Genes: lmc:Lm4b_00334

8. 1-Deoxy-D-Xylulose-5-Phosphate Synthase, EC 2.2.1.7
   Pyruvate + H+ + Glyceraldehyde3-phosphate => CO2 + 1-deoxy-D-xylulose5-phosphate  (cytosol)
   Genes: lmf:LMOf2365_1382

9. Hydroxymethylpyrimidine Kinase (Phosphorylating), EC 2.7.1.49
   ATP + Toxopyrimidine <=> ADP + H+ + 4-Amino-5-phosphomethyl-2-methylpyrimidine  (cytosol)
   Genes: lmot:LMOSLCC2540_0329

10. Hydroxymethylpyrimidine Phosphokinase, EC 2.7.4.7
   4-Amino-5-phosphomethyl-2-methylpyrimidine + ATP <=> ADP + 4-Amino-2-methyl-5-diphosphomethylpyrimidine  (cytosol)
   Genes: lmot:LMOSLCC2540_0329

Subsystem: Thiamine metabolism